Nicotinate and nicotinamide metabolism in an organism or community that the file does not name
Subsystem of AB141P03 (celawson87/reverseEcology), a genome-scale metabolic model of an organism or community that the file does not name. It holds 5 reactions and 4 genes.
The model file names no subsystems; reactions are grouped by the subsystem or pathway that their identifiers have in BiGG, VMH, KEGG or MetaCyc, so a group may be only a fragment of its pathway.

1. L-aspartate oxidase, EC 1.4.3.16
   O2 + L-Aspartate → H2O2 + H+ + Iminoaspartate  (cytosol)
   Genes: AB141P03_CDS_1222

2. Nicotinate D-ribonucleoside:orthophosphate ribosyltransferase, EC 2.4.2.1
   Phosphate + Nicotinate D-ribonucleoside ⇌ Niacin + Ribose 1-phosphate  (cytosol)
   Genes: AB141P03_CDS_1123

3. N-Ribosylnicotinamide:orthophosphate ribosyltransferase, EC 2.4.2.1
   Phosphate + N-Ribosylnicotinamide ⇌ Nicotinamide + Ribose 1-phosphate  (cytosol)
   Genes: AB141P03_CDS_1123

4. Nicotinate-nucleotide:pyrophosphate phosphoribosyltransferase, EC 2.4.2.19
   2 H+ + PRPP + Quinolinate → CO2 + PPi + Nicotinate ribonucleotide  (cytosol)
   Genes: AB141P03_CDS_1221

5. ATP:NAD+ 2'-phosphotransferase, EC 2.7.1.23
   ATP + NAD ⇌ NADP + ADP  (cytosol)
   Genes: AB141P03_CDS_872

Genes: AB141P03_CDS_1222, AB141P03_CDS_1123, AB141P03_CDS_1221, AB141P03_CDS_872